Cardiolipin Biosynthesis CL(18:4(6Z,9Z,12Z,15Z)/20:2(11Z,14Z)/20:3(11Z,14Z,17Z)/22:5(7Z,10Z,13Z,16Z,19Z)) (SMP0246536)

Organism: Homo sapiens
Category: Metabolite Pathway / Metabolic

Reactions among these elements
1. Dihydroxyacetone phosphate + NADH => Glycerol 3-phosphate + NAD; catalysed by Glycerol-3-phosphate dehydrogenase [NAD(+)], cytoplasmic (GPD1)
2. Stearidonoyl-CoA + Glycerol 3-phosphate => Coenzyme A + LysoPA(18:4(6Z,9Z,12Z,15Z)/0:0); catalysed by Glycerol-3-phosphate acyltransferase (GPAM)
3. LysoPA(18:4(6Z,9Z,12Z,15Z)/0:0) + Eicosadienoyl-CoA => Coenzyme A + PA(18:4(6Z,9Z,12Z,15Z)/20:2(11Z,14Z)); catalysed by 1-Acyl-sn-glycerol-3-phosphate acyltransferase epsilon

Proteins
Glycerol-3-phosphate dehydrogenase [NAD(+)], cytoplasmic (GPD1, P21695); 1-Acyl-sn-glycerol-3-phosphate acyltransferase epsilon (AGPAT5, Q9NUQ2); Phosphatidate cytidylyltransferase 2 (CDS2, O95674); CDP-diacylglycerol--glycerol-3-phosphate 3-phosphatidyltransferase, mitochondrial (PGS1, Q32NB8); Phosphatidylglycerophosphatase and protein-tyrosine phosphatase 1 (PTPMT1, Q8WUK0); Cardiolipin synthase (CRLS1, Q9UJA2); Glycerol-3-phosphate acyltransferase

Genes in the diagram
GPAM

Metabolites
Coenzyme A; Cytidine monophosphate; Cytidine triphosphate; Dihydroxyacetone phosphate; Eicosadienoyl-CoA; Glycerol 3-phosphate; Hydrogen Ion; LysoPA(18:4(6Z,9Z,12Z,15Z)/0:0); NAD; NADH; PA(18:4(6Z,9Z,12Z,15Z)/20:2(11Z,14Z)); PG(16:0/16:0); Phosphate; Pyrophosphate; Stearidonoyl-CoA; Water

Description
Cardiolipin (CL) is an important component of the inner mitochondrial membrane where it constitutes about 20% of the total lipid composition. It is essential for the optimal function of numerous enzymes that are involved in mitochondrial energy metabolism (Wikipedia). Cardiolipin biosynthesis occurs mainly in the mitochondria, but there also exists an alternative synthesis route for CDP-diacylglycerol that takes place in the endoplasmic reticulum. This second route may supplement this pathway. All membrane-localized enzymes are coloured dark green in the image. First, dihydroxyacetone phosphate (or glycerone phosphate) from glycolysis is used by the cytosolic enzyme glycerol-3-phosphate dehydrogenase [NAD(+)] to synthesize sn-glycerol 3-phosphate. Second, the mitochondrial outer membrane enzyme glycerol-3-phosphate acyltransferase esterifies an acyl-group to the sn-1 position of sn-glycerol 3-phosphate to form 1-acyl-sn-glycerol 3-phosphate (lysophosphatidic acid or LPA). Third, the enzyme 1-acyl-sn-glycerol-3-phosphate acyltransferase converts LPA into phosphatidic acid (PA or 1,2-diacyl-sn-glycerol 3-phosphate) by esterifying an acyl-group to the sn-2 position of the glycerol backbone. PA is then transferred to the inner mitochondrial membrane to continue cardiolipin synthesis. Fourth, magnesium-dependent phosphatidate cytidylyltransferase catalyzes the conversion of PA into CDP-diacylglycerol. Fifth, CDP-diacylglycerol--glycerol-3-phosphate 3-phosphatidyltransferase synthesizes phosphatidylglycerophosphate (PGP). Sixth, phosphatidylglycerophosphatase and protein-tyrosine phosphatase dephosphorylates PGP to form phosphatidylglycerol (PG). Last, cardiolipin synthase catalyzes the synthesis of cardiolipin by transferring a phosphatidyl group from a second CDP-diacylglycerol to PG. It requires a divalent metal cation cofactor.

References
PMID 16678169, PMID 21173190, PMID 22409430, PMID 16460752, PMID 24549054, PMID 7772607, PMID 14702039, PMID 17974005